Ubiquinone and other terpenoid-quinone biosynthesis in [Clostridium] sp. CAG:575 (metagenomic species pangenome msp_1198)
Subsystem of Gut microbiome atlas model msp_1198, a genome-scale metabolic model of [Clostridium] sp. CAG:575 (metagenomic species pangenome msp_1198). It holds 3 reactions.
The model file names no subsystems; reactions are grouped by the subsystem or pathway that their identifiers have in BiGG, VMH, KEGG or MetaCyc, so a group may be only a fragment of its pathway.

1. L-Tyrosine:2-oxoglutarate aminotransferase, EC 2.6.1.1, 2.6.1.1, 2.6.1.9, 2.6.1.5, 2.6.1.57, 2.6.1.9
   2-Oxoglutarate + L-Tyrosine <-> L-Glutamate + p-hydroxyphenylpyruvate  (cytosol)

2. 4-Hydroxyphenylpyruvate:oxygen oxidoreductase, EC 1.13.11.27
   O2 + p-hydroxyphenylpyruvate -> CO2 + Homogentisate  (cytosol)

3. rxn05023, EC 3.1.2.-
   H2O + 1,4-Dihydroxy-2-naphthoyl-CoA -> CoA + H+ + 1-4-Dihydroxy-2-naphthoate  (cytosol)